Transport in Homo sapiens (part 15 of 102)
Subsystem of EC_HMR_wBiomass (SysBioChalmers/EnzymeConstrained_humanModels), a genome-scale metabolic model of Homo sapiens. It holds 22879 reactions.
The model file names no subsystems; reactions are grouped by the subsystem or pathway that their identifiers have in BiGG, VMH, KEGG or MetaCyc, so a group may be only a fragment of its pathway.

3466. (No3) (HMR_3877No3)
   pmet_HMR_3877 [cytosol] + 4.16708e-08 prot_O43865 [peroxisome] → adenosine [cytosol] + homocysteine [cytosol]

3467. (No1) (HMR_3912No1)
   1.887e-05 prot_P17174 [peroxisome] + pmet_HMR_3912 [cytosol] → glutamate [cytosol] + mercaptopyruvate [cytosol]

3468. (No2) (HMR_3912No2)
   6.31313e-07 prot_P00505 [peroxisome] + pmet_HMR_3912 [cytosol] → glutamate [cytosol] + mercaptopyruvate [cytosol]

3469. (No1) (HMR_3920No1)
   pmet_HMR_3920 [cytosol] + 2.20109e-08 prot_P27169 [peroxisome] → homocysteine [cytosol]

3470. (No2) (HMR_3920No2)
   pmet_HMR_3920 [cytosol] + 2.20109e-08 prot_Q15166 [peroxisome] → homocysteine [cytosol]

3471. (No3) (HMR_3920No3)
   pmet_HMR_3920 [cytosol] + 0.0167943 prot_Q15165 [peroxisome] → homocysteine [cytosol]

3472. (No1) (HMR_3928No1)
   pmet_HMR_3928 [cytosol] + 1.213e-06 prot_P25325 [peroxisome] → H2S2O3 [cytosol] + pyruvate [cytosol]

3473. (No1) (HMR_4840No1)
   H2O [cytosol] + H2S2O3 [cytosol] + 0.0251915 prot_P17516 [peroxisome] → H2S [cytosol] + sulfate [cytosol]

3474. (No2) (HMR_3928No2)
   pmet_HMR_3928 [cytosol] + 0.000208841 prot_Q16762 [peroxisome] → H2S2O3 [cytosol] + pyruvate [cytosol]

3475. (No1) (HMR_3995No1)
   pmet_HMR_3995 [cytosol] + 8.34168e-06 prot_Q674R7 [peroxisome] → 2 cysteine [cytosol] + NADP+ [cytosol]

3476. (No2) (HMR_3995No2)
   8.34168e-06 prot_Q9NNW7 [peroxisome] + pmet_HMR_3995 [cytosol] → 2 cysteine [cytosol] + NADP+ [cytosol]

3477. (No3) (HMR_3995No3)
   8.34168e-06 prot_Q86VQ6 [peroxisome] + pmet_HMR_3995 [cytosol] → 2 cysteine [cytosol] + NADP+ [cytosol]

3478. (No4) (HMR_3995No4)
   8.34168e-06 prot_Q16881 [peroxisome] + pmet_HMR_3995 [cytosol] → 2 cysteine [cytosol] + NADP+ [cytosol]

3479. (No1) (HMR_4072No1)
   pmet_HMR_4072 [cytosol] + 0.0213675 prot_Q9UBC3 [peroxisome] → DNA-5-methylcytosine [cytosol] + H+ [cytosol] + SAH [cytosol]

3480. (No2) (HMR_4072No2)
   pmet_HMR_4072 [cytosol] + 0.0213675 prot_O14717 [peroxisome] → DNA-5-methylcytosine [cytosol] + H+ [cytosol] + SAH [cytosol]

3481. (No3) (HMR_4072No3)
   pmet_HMR_4072 [cytosol] + 0.0213675 prot_Q9Y6K1 [peroxisome] → DNA-5-methylcytosine [cytosol] + H+ [cytosol] + SAH [cytosol]

3482. (No4) (HMR_4072No4)
   pmet_HMR_4072 [cytosol] + 0.0213675 prot_P26358 [peroxisome] → DNA-5-methylcytosine [cytosol] + H+ [cytosol] + SAH [cytosol]

3483. (No5) (HMR_4072No5)
   pmet_HMR_4072 [cytosol] + 0.0213675 prot_Q9UJW3 [peroxisome] → DNA-5-methylcytosine [cytosol] + H+ [cytosol] + SAH [cytosol]

3484. (No1) (HMR_6515No1)
   1.213e-06 prot_P25325 [peroxisome] + pmet_HMR_6515 [cytosol] → pyruvate [cytosol] + thiosulfate [cytosol]

3485. (No2) (HMR_6515No2)
   0.000208841 prot_Q16762 [peroxisome] + pmet_HMR_6515 [cytosol] → pyruvate [cytosol] + thiosulfate [cytosol]

3486. (No1) (HMR_6518No1)
   1.213e-06 prot_P25325 [peroxisome] + pmet_HMR_6518 [cytosol] → pyruvate [cytosol] + thiocyanate [cytosol]

3487. (No2) (HMR_6518No2)
   0.000208841 prot_Q16762 [peroxisome] + pmet_HMR_6518 [cytosol] → pyruvate [cytosol] + thiocyanate [cytosol]

3488. (No1) (HMR_6519No1)
   4.62963e-06 prot_P07195 [peroxisome] + pmet_HMR_6519 [cytosol] → H+ [cytosol] + mercaptopyruvate [cytosol] + NADH [cytosol]

3489. (No2) (HMR_6519No2)
   4.62963e-06 prot_Q8IX04 [peroxisome] + pmet_HMR_6519 [cytosol] → H+ [cytosol] + mercaptopyruvate [cytosol] + NADH [cytosol]

3490. (No3) (HMR_6519No3)
   4.62963e-06 prot_P07864 [peroxisome] + pmet_HMR_6519 [cytosol] → H+ [cytosol] + mercaptopyruvate [cytosol] + NADH [cytosol]

3491. (No4) (HMR_6519No4)
   4.62963e-06 prot_Q6ZMR3 [peroxisome] + pmet_HMR_6519 [cytosol] → H+ [cytosol] + mercaptopyruvate [cytosol] + NADH [cytosol]

3492. (No5) (HMR_6519No5)
   4.62963e-06 prot_Q9BYZ2 [peroxisome] + pmet_HMR_6519 [cytosol] → H+ [cytosol] + mercaptopyruvate [cytosol] + NADH [cytosol]

3493. (No1) (HMR_6520No1)
   2.45821e-05 prot_P25325 [peroxisome] + pmet_HMR_6520 [mitochondria] → sulfite [mitochondria] + thiocyanate [mitochondria]

3494. (No1) (HMR_4189No1)
   H2O [mitochondria] + O2 [mitochondria] + sulfite [mitochondria] + 9.88533e-06 prot_P51687 [peroxisome] → H2O2 [mitochondria] + sulfate [mitochondria]

3495. (No2) (HMR_6520No2)
   2.59605e-05 prot_Q16762 [peroxisome] + pmet_HMR_6520 [mitochondria] → sulfite [mitochondria] + thiocyanate [mitochondria]

3496. (No1) (HMR_6523No1)
   2.95508e-05 prot_P21953 [peroxisome] + pmet_HMR_6523 [cytosol] → H2O [cytosol] + hypothiocyanite [cytosol]

3497. (No2) (HMR_6523No2)
   3.08985e-07 prot_P09622 [peroxisome] + pmet_HMR_6523 [cytosol] → H2O [cytosol] + hypothiocyanite [cytosol]

3498. (No3) (HMR_6523No3)
   7.03235e-07 prot_P30041 [peroxisome] + pmet_HMR_6523 [cytosol] → H2O [cytosol] + hypothiocyanite [cytosol]

3499. (No4) (HMR_6523No4)
   4.53145e-05 prot_P11678 [peroxisome] + pmet_HMR_6523 [cytosol] → H2O [cytosol] + hypothiocyanite [cytosol]

3500. (No5) (HMR_6523No5)
   4.53145e-05 prot_Q92626 [peroxisome] + pmet_HMR_6523 [cytosol] → H2O [cytosol] + hypothiocyanite [cytosol]

3501. (No6) (HMR_6523No6)
   pmet_HMR_6523 [cytosol] + 4.53145e-05 prot_Q6ZNR0 [peroxisome] → H2O [cytosol] + hypothiocyanite [cytosol]

3502. (No7) (HMR_6523No7)
   4.53145e-05 prot_A1KZ92 [peroxisome] + pmet_HMR_6523 [cytosol] → H2O [cytosol] + hypothiocyanite [cytosol]

3503. (No8) (HMR_6523No8)
   4.53145e-05 prot_P22079 [peroxisome] + pmet_HMR_6523 [cytosol] → H2O [cytosol] + hypothiocyanite [cytosol]

3504. (No9) (HMR_6523No9)
   2.95508e-05 prot_P12694 [peroxisome] + pmet_HMR_6523 [cytosol] → H2O [cytosol] + hypothiocyanite [cytosol]

3505. (No1) (HMR_8066No1)
   1.887e-05 prot_P17174 [peroxisome] + pmet_HMR_8066 [cytosol] → AKG [cytosol] + L-cysteate [cytosol]

3506. (No2) (HMR_8066No2)
   6.31313e-07 prot_P00505 [peroxisome] + pmet_HMR_8066 [cytosol] → AKG [cytosol] + L-cysteate [cytosol]

3507. (No1) (HMR_8068No1)
   pmet_HMR_8068 [cytosol] + 1.52877e-07 prot_P40925 [peroxisome] → 3-sulfopyruvate [cytosol] + H+ [cytosol] + NADH [cytosol]

3508. (No2) (HMR_8068No2)
   1.52877e-07 prot_Q5I0G3 [peroxisome] + pmet_HMR_8068 [cytosol] → 3-sulfopyruvate [cytosol] + H+ [cytosol] + NADH [cytosol]

3509. (No1) (HMR_8641No1)
   0.0213675 prot_Q9UBC3 [peroxisome] + pmet_HMR_8641 [nucleus] → DNA-5-methylcytosine [nucleus] + H+ [nucleus] + SAH [nucleus]

3510. (No2) (HMR_8641No2)
   0.0213675 prot_O14717 [peroxisome] + pmet_HMR_8641 [nucleus] → DNA-5-methylcytosine [nucleus] + H+ [nucleus] + SAH [nucleus]

3511. (No3) (HMR_8641No3)
   0.0213675 prot_Q9Y6K1 [peroxisome] + pmet_HMR_8641 [nucleus] → DNA-5-methylcytosine [nucleus] + H+ [nucleus] + SAH [nucleus]

3512. (No4) (HMR_8641No4)
   0.0213675 prot_P26358 [peroxisome] + pmet_HMR_8641 [nucleus] → DNA-5-methylcytosine [nucleus] + H+ [nucleus] + SAH [nucleus]

3513. (No5) (HMR_8641No5)
   0.0213675 prot_Q9UJW3 [peroxisome] + pmet_HMR_8641 [nucleus] → DNA-5-methylcytosine [nucleus] + H+ [nucleus] + SAH [nucleus]

3514. (No1) (HMR_4116No1)
   pmet_HMR_4116 [cytosol] + 4.14594e-07 prot_Q96SL4 [peroxisome] → GSSG [cytosol] + 2 H2O [cytosol]

3515. (No2) (HMR_4116No2)
   pmet_HMR_4116 [cytosol] + 2.90259e-07 prot_Q06830 [peroxisome] → GSSG [cytosol] + 2 H2O [cytosol]

3516. (No3) (HMR_4116No3)
   7.03235e-07 prot_P30041 [peroxisome] + pmet_HMR_4116 [cytosol] → GSSG [cytosol] + 2 H2O [cytosol]

3517. (No4) (HMR_4116No4)
   pmet_HMR_4116 [cytosol] + 2.90259e-07 prot_P30044 [peroxisome] → GSSG [cytosol] + 2 H2O [cytosol]

3518. (No5) (HMR_4116No5)
   pmet_HMR_4116 [cytosol] + 4.14594e-07 prot_Q8TED1 [peroxisome] → GSSG [cytosol] + 2 H2O [cytosol]

3519. (No6) (HMR_4116No6)
   pmet_HMR_4116 [cytosol] + 2.90259e-07 prot_P30048 [peroxisome] → GSSG [cytosol] + 2 H2O [cytosol]

3520. (No7) (HMR_4116No7)
   pmet_HMR_4116 [cytosol] + 3.0525e-06 prot_P36969 [peroxisome] → GSSG [cytosol] + 2 H2O [cytosol]

3521. (No8) (HMR_4116No8)
   pmet_HMR_4116 [cytosol] + 2.90259e-07 prot_P32119 [peroxisome] → GSSG [cytosol] + 2 H2O [cytosol]

3522. (No9) (HMR_4116No9)
   pmet_HMR_4116 [cytosol] + 4.14594e-07 prot_P18283 [peroxisome] → GSSG [cytosol] + 2 H2O [cytosol]

3523. (No10) (HMR_4116No10)
   pmet_HMR_4116 [cytosol] + 4.14594e-07 prot_P22352 [peroxisome] → GSSG [cytosol] + 2 H2O [cytosol]

3524. (No11) (HMR_4116No11)
   pmet_HMR_4116 [cytosol] + 4.14594e-07 prot_O75715 [peroxisome] → GSSG [cytosol] + 2 H2O [cytosol]

3525. (No12) (HMR_4116No12)
   pmet_HMR_4116 [cytosol] + 4.14594e-07 prot_Q98234 [peroxisome] → GSSG [cytosol] + 2 H2O [cytosol]

3526. (No1) (HMR_4120No1)
   4.14594e-07 prot_Q96SL4 [peroxisome] + pmet_HMR_4120 [extracellular] → GSSG [extracellular] + 2 H2O [extracellular]

3527. (No2) (HMR_4120No2)
   2.90259e-07 prot_Q06830 [peroxisome] + pmet_HMR_4120 [extracellular] → GSSG [extracellular] + 2 H2O [extracellular]

3528. (No3) (HMR_4120No3)
   7.03235e-07 prot_P30041 [peroxisome] + pmet_HMR_4120 [extracellular] → GSSG [extracellular] + 2 H2O [extracellular]

3529. (No4) (HMR_4120No4)
   2.90259e-07 prot_P30044 [peroxisome] + pmet_HMR_4120 [extracellular] → GSSG [extracellular] + 2 H2O [extracellular]

3530. (No5) (HMR_4120No5)
   4.14594e-07 prot_Q8TED1 [peroxisome] + pmet_HMR_4120 [extracellular] → GSSG [extracellular] + 2 H2O [extracellular]

3531. (No6) (HMR_4120No6)
   2.90259e-07 prot_P30048 [peroxisome] + pmet_HMR_4120 [extracellular] → GSSG [extracellular] + 2 H2O [extracellular]

3532. (No7) (HMR_4120No7)
   3.0525e-06 prot_P36969 [peroxisome] + pmet_HMR_4120 [extracellular] → GSSG [extracellular] + 2 H2O [extracellular]

3533. (No8) (HMR_4120No8)
   2.90259e-07 prot_P32119 [peroxisome] + pmet_HMR_4120 [extracellular] → GSSG [extracellular] + 2 H2O [extracellular]

3534. (No9) (HMR_4120No9)
   4.14594e-07 prot_P18283 [peroxisome] + pmet_HMR_4120 [extracellular] → GSSG [extracellular] + 2 H2O [extracellular]

3535. (No10) (HMR_4120No10)
   4.14594e-07 prot_P22352 [peroxisome] + pmet_HMR_4120 [extracellular] → GSSG [extracellular] + 2 H2O [extracellular]

3536. (No11) (HMR_4120No11)
   4.14594e-07 prot_O75715 [peroxisome] + pmet_HMR_4120 [extracellular] → GSSG [extracellular] + 2 H2O [extracellular]

3537. (No12) (HMR_4120No12)
   4.14594e-07 prot_Q98234 [peroxisome] + pmet_HMR_4120 [extracellular] → GSSG [extracellular] + 2 H2O [extracellular]

3538. (No1) (HMR_4121No1)
   4.14594e-07 prot_Q96SL4 [peroxisome] + pmet_HMR_4121 [mitochondria] → GSSG [mitochondria] + 2 H2O [mitochondria]

3539. (No1) (HMR_3870No1)
   GSSG [mitochondria] + H+ [mitochondria] + NADPH [mitochondria] + 1.32275e-06 prot_P00390 [peroxisome] → 2 GSH [mitochondria] + NADP+ [mitochondria]

3540. (No1) (HMR_3869No1)
   GSSG [mitochondria] + H+ [mitochondria] + NADH [mitochondria] + 1.32275e-06 prot_P00390 [peroxisome] → 2 GSH [mitochondria] + NAD+ [mitochondria]

3541. (No2) (HMR_4121No2)
   2.90259e-07 prot_Q06830 [peroxisome] + pmet_HMR_4121 [mitochondria] → GSSG [mitochondria] + 2 H2O [mitochondria]

3542. (No3) (HMR_4121No3)
   7.03235e-07 prot_P30041 [peroxisome] + pmet_HMR_4121 [mitochondria] → GSSG [mitochondria] + 2 H2O [mitochondria]

3543. (No4) (HMR_4121No4)
   2.90259e-07 prot_P30044 [peroxisome] + pmet_HMR_4121 [mitochondria] → GSSG [mitochondria] + 2 H2O [mitochondria]

3544. (No5) (HMR_4121No5)
   4.14594e-07 prot_Q8TED1 [peroxisome] + pmet_HMR_4121 [mitochondria] → GSSG [mitochondria] + 2 H2O [mitochondria]

3545. (No6) (HMR_4121No6)
   2.90259e-07 prot_P30048 [peroxisome] + pmet_HMR_4121 [mitochondria] → GSSG [mitochondria] + 2 H2O [mitochondria]

3546. (No7) (HMR_4121No7)
   3.0525e-06 prot_P36969 [peroxisome] + pmet_HMR_4121 [mitochondria] → GSSG [mitochondria] + 2 H2O [mitochondria]

3547. (No8) (HMR_4121No8)
   2.90259e-07 prot_P32119 [peroxisome] + pmet_HMR_4121 [mitochondria] → GSSG [mitochondria] + 2 H2O [mitochondria]

3548. (No9) (HMR_4121No9)
   4.14594e-07 prot_P18283 [peroxisome] + pmet_HMR_4121 [mitochondria] → GSSG [mitochondria] + 2 H2O [mitochondria]

3549. (No10) (HMR_4121No10)
   4.14594e-07 prot_P22352 [peroxisome] + pmet_HMR_4121 [mitochondria] → GSSG [mitochondria] + 2 H2O [mitochondria]

3550. (No11) (HMR_4121No11)
   4.14594e-07 prot_O75715 [peroxisome] + pmet_HMR_4121 [mitochondria] → GSSG [mitochondria] + 2 H2O [mitochondria]

3551. (No12) (HMR_4121No12)
   4.14594e-07 prot_Q98234 [peroxisome] + pmet_HMR_4121 [mitochondria] → GSSG [mitochondria] + 2 H2O [mitochondria]

3552. (No1) (HMR_4175No1)
   8.25001e-06 prot_P36269 [peroxisome] + pmet_HMR_4175 [cytosol] → cys-gly [cytosol] + glutamate [cytosol]

3553. (No2) (HMR_4175No2)
   8.25001e-06 prot_P19440 [peroxisome] + pmet_HMR_4175 [cytosol] → cys-gly [cytosol] + glutamate [cytosol]

3554. (No3) (HMR_4175No3)
   2.23115e-05 prot_Q14390 [peroxisome] + pmet_HMR_4175 [cytosol] → cys-gly [cytosol] + glutamate [cytosol]

3555. (No4) (HMR_4175No4)
   2.23115e-05 prot_Q9UJ14 [peroxisome] + pmet_HMR_4175 [cytosol] → cys-gly [cytosol] + glutamate [cytosol]

3556. (No5) (HMR_4175No5)
   2.23115e-05 prot_P36268 [peroxisome] + pmet_HMR_4175 [cytosol] → cys-gly [cytosol] + glutamate [cytosol]

3557. (No6) (HMR_4175No6)
   2.23115e-05 prot_Q6P531 [peroxisome] + pmet_HMR_4175 [cytosol] → cys-gly [cytosol] + glutamate [cytosol]

3558. (No1) (HMR_4176No1)
   8.25001e-06 prot_P36269 [peroxisome] + pmet_HMR_4176 [extracellular] → cys-gly [extracellular] + glutamate [extracellular]

3559. (No2) (HMR_4176No2)
   8.25001e-06 prot_P19440 [peroxisome] + pmet_HMR_4176 [extracellular] → cys-gly [extracellular] + glutamate [extracellular]

3560. (No3) (HMR_4176No3)
   2.23115e-05 prot_Q14390 [peroxisome] + pmet_HMR_4176 [extracellular] → cys-gly [extracellular] + glutamate [extracellular]

3561. (No4) (HMR_4176No4)
   2.23115e-05 prot_Q9UJ14 [peroxisome] + pmet_HMR_4176 [extracellular] → cys-gly [extracellular] + glutamate [extracellular]

3562. (No5) (HMR_4176No5)
   2.23115e-05 prot_P36268 [peroxisome] + pmet_HMR_4176 [extracellular] → cys-gly [extracellular] + glutamate [extracellular]

3563. (No6) (HMR_4176No6)
   2.23115e-05 prot_Q6P531 [peroxisome] + pmet_HMR_4176 [extracellular] → cys-gly [extracellular] + glutamate [extracellular]

3564. (No1) (HMR_4324No1)
   pmet_HMR_4324 [cytosol] + 3.38753e-05 prot_P48506 [peroxisome] → ADP [cytosol] + gamma-glutamyl-cysteine [cytosol] + Pi [cytosol]

3565. (No2) (HMR_4324No2)
   pmet_HMR_4324 [cytosol] + 3.38753e-05 prot_P48507 [peroxisome] → ADP [cytosol] + gamma-glutamyl-cysteine [cytosol] + Pi [cytosol]

3566. (No1) (HMR_4328No1)
   pmet_HMR_4328 [cytosol] + 1.27363e-06 prot_P28838 [peroxisome] → cysteine [cytosol] + glycine [cytosol]

3567. (No2) (HMR_4328No2)
   pmet_HMR_4328 [cytosol] + 1.97006e-06 prot_P55786 [peroxisome] → cysteine [cytosol] + glycine [cytosol]

3568. (No3) (HMR_4328No3)
   pmet_HMR_4328 [cytosol] + 9.16758e-07 prot_P15144 [peroxisome] → cysteine [cytosol] + glycine [cytosol]

3569. (No1) (HMR_4329No1)
   1.27363e-06 prot_P28838 [peroxisome] + pmet_HMR_4329 [extracellular] → cysteine [extracellular] + glycine [extracellular]

3570. (No2) (HMR_4329No2)
   1.97006e-06 prot_P55786 [peroxisome] + pmet_HMR_4329 [extracellular] → cysteine [extracellular] + glycine [extracellular]

3571. (No3) (HMR_4329No3)
   9.16758e-07 prot_P15144 [peroxisome] + pmet_HMR_4329 [extracellular] → cysteine [extracellular] + glycine [extracellular]

3572. (No1) (HMR_4708No1)
   1.51791e-05 prot_O75223 [peroxisome] + pmet_HMR_4708 [cytosol] → 5-oxoproline [cytosol] + cysteine [cytosol]

3573. (No1) (HMR_3889No1)
   5-oxoproline [cytosol] + ATP [cytosol] + 2 H2O [cytosol] + 0.00237417 prot_O14841 [peroxisome] → ADP [cytosol] + glutamate [cytosol] + Pi [cytosol]

3574. (No2) (HMR_4708No2)
   1.51791e-05 prot_Q9BVM4 [peroxisome] + pmet_HMR_4708 [cytosol] → 5-oxoproline [cytosol] + cysteine [cytosol]

3575. (No1) (HMR_8769No1)
   8.25001e-06 prot_P36269 [peroxisome] + pmet_HMR_8769 [cytosol] → (5-L-glutamyl)-L-amino acid [extracellular] + cys-gly [extracellular]

3576. (No2) (HMR_8769No2)
   8.25001e-06 prot_P19440 [peroxisome] + pmet_HMR_8769 [cytosol] → (5-L-glutamyl)-L-amino acid [extracellular] + cys-gly [extracellular]

3577. (No3) (HMR_8769No3)
   2.23115e-05 prot_Q9UJ14 [peroxisome] + pmet_HMR_8769 [cytosol] → (5-L-glutamyl)-L-amino acid [extracellular] + cys-gly [extracellular]

3578. (No4) (HMR_8769No4)
   2.23115e-05 prot_Q6P531 [peroxisome] + pmet_HMR_8769 [cytosol] → (5-L-glutamyl)-L-amino acid [extracellular] + cys-gly [extracellular]

3579. (No1) (HMR_8770No1)
   1.51791e-05 prot_O75223 [peroxisome] + pmet_HMR_8770 [extracellular] → 5-oxoproline [cytosol] + alanine [cytosol]

3580. (No2) (HMR_8770No2)
   1.51791e-05 prot_Q9BVM4 [peroxisome] + pmet_HMR_8770 [extracellular] → 5-oxoproline [cytosol] + alanine [cytosol]

3581. (No1) (HMR_4079No1)
   3.08642e-05 prot_P51648 [peroxisome] + pmet_HMR_4079 [cytosol] → beta-alanine [cytosol] + H+ [cytosol] + NADPH [cytosol]

3582. (No2) (HMR_4079No2)
   3.08642e-05 prot_P05091 [peroxisome] + pmet_HMR_4079 [cytosol] → beta-alanine [cytosol] + H+ [cytosol] + NADPH [cytosol]

3583. (No3) (HMR_4079No3)
   3.08642e-05 prot_P30837 [peroxisome] + pmet_HMR_4079 [cytosol] → beta-alanine [cytosol] + H+ [cytosol] + NADPH [cytosol]

3584. (No4) (HMR_4079No4)
   3.6075e-05 prot_P49189 [peroxisome] + pmet_HMR_4079 [cytosol] → beta-alanine [cytosol] + H+ [cytosol] + NADPH [cytosol]

3585. (No5) (HMR_4079No5)
   1.00644e-06 prot_P49419 [peroxisome] + pmet_HMR_4079 [cytosol] → beta-alanine [cytosol] + H+ [cytosol] + NADPH [cytosol]

3586. (No1) (HMR_4174No1)
   3.6075e-05 prot_Q5IS68 [peroxisome] + pmet_HMR_4174 [cytosol] → beta-alanine [cytosol] + CO2 [cytosol]

3587. (No2) (HMR_4174No2)
   3.6075e-05 prot_Q05329 [peroxisome] + pmet_HMR_4174 [cytosol] → beta-alanine [cytosol] + CO2 [cytosol]

3588. (No1) (HMR_4427No1)
   4.48029e-06 prot_Q96KP4 [peroxisome] + pmet_HMR_4427 [cytosol] → beta-alanine [cytosol] + histidine [cytosol]

3589. (No2) (HMR_4427No2)
   2.01288e-06 prot_Q96KN2 [peroxisome] + pmet_HMR_4427 [cytosol] → beta-alanine [cytosol] + histidine [cytosol]

3590. (No1) (HMR_4688No1)
   7.93651e-05 prot_P51648 [peroxisome] + pmet_HMR_4688 [mitochondria] → 4-aminobutyrate [mitochondria] + H+ [mitochondria] + NADH [mitochondria]

3591. (No2) (HMR_4688No2)
   7.93651e-05 prot_P05091 [peroxisome] + pmet_HMR_4688 [mitochondria] → 4-aminobutyrate [mitochondria] + H+ [mitochondria] + NADH [mitochondria]

3592. (No3) (HMR_4688No3)
   7.93651e-05 prot_P30837 [peroxisome] + pmet_HMR_4688 [mitochondria] → 4-aminobutyrate [mitochondria] + H+ [mitochondria] + NADH [mitochondria]

3593. (No4) (HMR_4688No4)
   3.6075e-05 prot_P49189 [peroxisome] + pmet_HMR_4688 [mitochondria] → 4-aminobutyrate [mitochondria] + H+ [mitochondria] + NADH [mitochondria]

3594. (No5) (HMR_4688No5)
   1.06428e-06 prot_P49419 [peroxisome] + pmet_HMR_4688 [mitochondria] → 4-aminobutyrate [mitochondria] + H+ [mitochondria] + NADH [mitochondria]

3595. (No1) (HMR_4735No1)
   6.62933e-06 prot_P40939 [peroxisome] + pmet_HMR_4735 [mitochondria] → 3-hydroxypropionyl-CoA [mitochondria]

3596. (No1) (HMR_4741No1)
   3-hydroxypropionyl-CoA [mitochondria] + H2O [mitochondria] + 4.68678e-07 prot_Q6NVY1 [peroxisome] → CoA [mitochondria] + hydracrylate [mitochondria]

3597. (No1) (HMR_4497No1)
   hydracrylate [mitochondria] + NAD+ [mitochondria] + 0.138889 prot_Q15392 [peroxisome] → 3-oxopropanoate [mitochondria] + H+ [mitochondria] + NADH [mitochondria]

3598. (No2) (HMR_4735No2)
   4.90167e-08 prot_P30084 [peroxisome] + pmet_HMR_4735 [mitochondria] → 3-hydroxypropionyl-CoA [mitochondria]

3599. (No1) (HMR_7992No1)
   9.50643e-09 prot_P19801 [peroxisome] + pmet_HMR_7992 [cytosol] → 3-amino-propanal [cytosol] + H2O2 [cytosol] + NH3 [cytosol]

3600. (No2) (HMR_7992No2)
   2.52525e-06 prot_Q16853 [peroxisome] + pmet_HMR_7992 [cytosol] → 3-amino-propanal [cytosol] + H2O2 [cytosol] + NH3 [cytosol]

3601. (No3) (HMR_7992No3)
   2.52525e-06 prot_O75106 [peroxisome] + pmet_HMR_7992 [cytosol] → 3-amino-propanal [cytosol] + H2O2 [cytosol] + NH3 [cytosol]

3602. (No1) (HMR_7993No1)
   7.93651e-05 prot_P51648 [peroxisome] + pmet_HMR_7993 [cytosol] → beta-alanine [cytosol] + H+ [cytosol] + NADH [cytosol]

3603. (No2) (HMR_7993No2)
   7.93651e-05 prot_P05091 [peroxisome] + pmet_HMR_7993 [cytosol] → beta-alanine [cytosol] + H+ [cytosol] + NADH [cytosol]

3604. (No3) (HMR_7993No3)
   7.93651e-05 prot_P30837 [peroxisome] + pmet_HMR_7993 [cytosol] → beta-alanine [cytosol] + H+ [cytosol] + NADH [cytosol]

3605. (No4) (HMR_7993No4)
   3.6075e-05 prot_P49189 [peroxisome] + pmet_HMR_7993 [cytosol] → beta-alanine [cytosol] + H+ [cytosol] + NADH [cytosol]

3606. (No5) (HMR_7993No5)
   1.06428e-06 prot_P49419 [peroxisome] + pmet_HMR_7993 [cytosol] → beta-alanine [cytosol] + H+ [cytosol] + NADH [cytosol]

3607. (No1) (HMR_7128No1)
   6.31313e-05 prot_O43252 [peroxisome] + pmet_HMR_7128 [cytosol] → adenylylselenate [cytosol] + PPi [cytosol]

3608. (No2) (HMR_7128No2)
   6.31313e-05 prot_O95340 [peroxisome] + pmet_HMR_7128 [cytosol] → adenylylselenate [cytosol] + PPi [cytosol]

3609. (No1) (HMR_7129No1)
   6.31313e-05 prot_O43252 [peroxisome] + pmet_HMR_7129 [cytosol] → 3-phosphoadenylylselenate [cytosol] + ADP [cytosol]

3610. (No2) (HMR_7129No2)
   6.31313e-05 prot_O95340 [peroxisome] + pmet_HMR_7129 [cytosol] → 3-phosphoadenylylselenate [cytosol] + ADP [cytosol]

3611. (No1) (HMR_7131No1)
   2.5025e-05 prot_Q9NNW7 [peroxisome] + pmet_HMR_7131 [cytosol] → 3 H2O [cytosol] + 3 NADP+ [cytosol] + selenide [cytosol]

3612. (No2) (HMR_7131No2)
   2.5025e-05 prot_Q86VQ6 [peroxisome] + pmet_HMR_7131 [cytosol] → 3 H2O [cytosol] + 3 NADP+ [cytosol] + selenide [cytosol]

3613. (No3) (HMR_7131No3)
   2.5025e-05 prot_Q16881 [peroxisome] + pmet_HMR_7131 [cytosol] → 3 H2O [cytosol] + 3 NADP+ [cytosol] + selenide [cytosol]

3614. (No1) (HMR_7132No1)
   pmet_HMR_7132 [cytosol] + 2.08855e-07 prot_P49903 [peroxisome] → AMP [cytosol] + Pi [cytosol] + selenophosphate [cytosol]

3615. (No2) (HMR_7132No2)
   pmet_HMR_7132 [cytosol] + 2.08855e-07 prot_Q99611 [peroxisome] → AMP [cytosol] + Pi [cytosol] + selenophosphate [cytosol]

3616. (No1) (HMR_7136No1)
   4.16708e-08 prot_P23526 [peroxisome] + pmet_HMR_7136 [cytosol] → adenosine [cytosol] + selenohomocysteine [cytosol]

3617. (No2) (HMR_7136No2)
   4.16708e-08 prot_Q96HN2 [peroxisome] + pmet_HMR_7136 [cytosol] → adenosine [cytosol] + selenohomocysteine [cytosol]

3618. (No3) (HMR_7136No3)
   4.16708e-08 prot_O43865 [peroxisome] + pmet_HMR_7136 [cytosol] → adenosine [cytosol] + selenohomocysteine [cytosol]

3619. (No1) (HMR_7138No1)
   pmet_HMR_7138 [cytosol] + 0.000285486 prot_P31513 [peroxisome] → H2O [cytosol] + NADP+ [cytosol] + selenomethionine-se-oxide [cytosol]

3620. (No2) (HMR_7138No2)
   pmet_HMR_7138 [cytosol] + 1.17702e-05 prot_Q01740 [peroxisome] → H2O [cytosol] + NADP+ [cytosol] + selenomethionine-se-oxide [cytosol]

3621. (No3) (HMR_7138No3)
   pmet_HMR_7138 [cytosol] + 1.17702e-05 prot_P31512 [peroxisome] → H2O [cytosol] + NADP+ [cytosol] + selenomethionine-se-oxide [cytosol]

3622. (No4) (HMR_7138No4)
   pmet_HMR_7138 [cytosol] + 1.17702e-05 prot_Q99518 [peroxisome] → H2O [cytosol] + NADP+ [cytosol] + selenomethionine-se-oxide [cytosol]

3623. (No5) (HMR_7138No5)
   pmet_HMR_7138 [cytosol] + 1.17702e-05 prot_P49326 [peroxisome] → H2O [cytosol] + NADP+ [cytosol] + selenomethionine-se-oxide [cytosol]

3624. (No1) (HMR_7139No1)
   3.14584 prot_Q9NZL9 [peroxisome] + pmet_HMR_7139 [cytosol] → Pi [cytosol] + PPi [cytosol] + se-adenosylselenomethionine [cytosol]

3625. (No2) (HMR_7139No2)
   3.14584 prot_Q00266 [peroxisome] + pmet_HMR_7139 [cytosol] → Pi [cytosol] + PPi [cytosol] + se-adenosylselenomethionine [cytosol]

3626. (No3) (HMR_7139No3)
   3.14584 prot_P31153 [peroxisome] + pmet_HMR_7139 [cytosol] → Pi [cytosol] + PPi [cytosol] + se-adenosylselenomethionine [cytosol]

3627. (No1) (HMR_7141No1)
   H2O [cytosol] + se-methyl-L-selenocysteine [cytosol] + 6.03865e-06 prot_Q96I15 [peroxisome] → methaneselenol [cytosol] + NH3 [cytosol] + pyruvate [cytosol]

3628. (No1) (HMR_7620No1)
   pmet_HMR_7620 [cytosol] + 0.00841751 prot_P56192 [peroxisome] → AMP [cytosol] + PPi [cytosol] + selenomethionyl-tRNA(met) [cytosol]

3629. (No2) (HMR_7620No2)
   pmet_HMR_7620 [cytosol] + 0.00841751 prot_Q96GW9 [peroxisome] → AMP [cytosol] + PPi [cytosol] + selenomethionyl-tRNA(met) [cytosol]

3630. (No1) (HMR_8640No1)
   0.0213675 prot_Q9UBC3 [peroxisome] + pmet_HMR_8640 [nucleus] → DNA-5-methylcytosine [nucleus] + H+ [nucleus] + se-adenosyl-L-selenohomocysteine [nucleus]

3631. (No2) (HMR_8640No2)
   0.0213675 prot_O14717 [peroxisome] + pmet_HMR_8640 [nucleus] → DNA-5-methylcytosine [nucleus] + H+ [nucleus] + se-adenosyl-L-selenohomocysteine [nucleus]

3632. (No3) (HMR_8640No3)
   0.0213675 prot_Q9Y6K1 [peroxisome] + pmet_HMR_8640 [nucleus] → DNA-5-methylcytosine [nucleus] + H+ [nucleus] + se-adenosyl-L-selenohomocysteine [nucleus]

3633. (No4) (HMR_8640No4)
   0.0213675 prot_P26358 [peroxisome] + pmet_HMR_8640 [nucleus] → DNA-5-methylcytosine [nucleus] + H+ [nucleus] + se-adenosyl-L-selenohomocysteine [nucleus]

3634. (No5) (HMR_8640No5)
   0.0213675 prot_Q9UJW3 [peroxisome] + pmet_HMR_8640 [nucleus] → DNA-5-methylcytosine [nucleus] + H+ [nucleus] + se-adenosyl-L-selenohomocysteine [nucleus]

3635. (No1) (HMR_3748No1)
   2.95508e-05 prot_P21953 [peroxisome] + pmet_HMR_3748 [mitochondria] → CO2 [mitochondria] + H+ [mitochondria] + isobutyryl-CoA [mitochondria] + NADH [mitochondria]

3636. (No2) (HMR_3748No2)
   2.95508e-05 prot_P12694 [peroxisome] + pmet_HMR_3748 [mitochondria] → CO2 [mitochondria] + H+ [mitochondria] + isobutyryl-CoA [mitochondria] + NADH [mitochondria]

3637. (No1) (HMR_3751No1)
   6.82501e-06 prot_P16219 [peroxisome] + pmet_HMR_3751 [mitochondria] → methacrylyl-CoA [mitochondria] + ubiquinol [mitochondria]

3638. (No2) (HMR_3751No2)
   6.82501e-06 prot_P45954 [peroxisome] + pmet_HMR_3751 [mitochondria] → methacrylyl-CoA [mitochondria] + ubiquinol [mitochondria]

3639. (No1) (HMR_3753No1)
   6.62933e-06 prot_P40939 [peroxisome] + pmet_HMR_3753 [mitochondria] → 3-hydroxyisobutyryl-CoA [mitochondria]

3640. (No1) (HMR_3755No1)
   3-hydroxyisobutyryl-CoA [mitochondria] + H2O [mitochondria] + 3.1211e-06 prot_Q6NVY1 [peroxisome] → 3-hydroxyisobutyrate [mitochondria] + CoA [mitochondria]

3641. (No2) (HMR_3753No2)
   4.90167e-08 prot_P30084 [peroxisome] + pmet_HMR_3753 [mitochondria] → 3-hydroxyisobutyryl-CoA [mitochondria]

3642. (No1) (HMR_3759No1)
   7.93651e-05 prot_P51648 [peroxisome] + pmet_HMR_3759 [mitochondria] → H+ [mitochondria] + methylmalonate [mitochondria] + NADH [mitochondria]

3643. (No1) (HMR_3763No1)
   CoA [mitochondria] + methylmalonate [mitochondria] + 2.20459e-05 prot_Q02252 [peroxisome] → (R)-methylmalonyl-CoA [mitochondria] + H2O [mitochondria]

3644. (No2) (HMR_3759No2)
   7.93651e-05 prot_P05091 [peroxisome] + pmet_HMR_3759 [mitochondria] → H+ [mitochondria] + methylmalonate [mitochondria] + NADH [mitochondria]

3645. (No3) (HMR_3759No3)
   7.93651e-05 prot_P30837 [peroxisome] + pmet_HMR_3759 [mitochondria] → H+ [mitochondria] + methylmalonate [mitochondria] + NADH [mitochondria]

3646. (No4) (HMR_3759No4)
   9.25926e-06 prot_Q06278 [peroxisome] + pmet_HMR_3759 [mitochondria] → H+ [mitochondria] + methylmalonate [mitochondria] + NADH [mitochondria]

3647. (No5) (HMR_3759No5)
   3.6075e-05 prot_P49189 [peroxisome] + pmet_HMR_3759 [mitochondria] → H+ [mitochondria] + methylmalonate [mitochondria] + NADH [mitochondria]

3648. (No6) (HMR_3759No6)
   1.06428e-06 prot_P49419 [peroxisome] + pmet_HMR_3759 [mitochondria] → H+ [mitochondria] + methylmalonate [mitochondria] + NADH [mitochondria]

3649. (No1) (HMR_3767No1)
   2.95508e-05 prot_P21953 [peroxisome] + pmet_HMR_3767 [mitochondria] → CO2 [mitochondria] + H+ [mitochondria] + isovaleryl-CoA [mitochondria] + NADH [mitochondria]

3650. (No2) (HMR_3767No2)
   2.95508e-05 prot_P12694 [peroxisome] + pmet_HMR_3767 [mitochondria] → CO2 [mitochondria] + H+ [mitochondria] + isovaleryl-CoA [mitochondria] + NADH [mitochondria]

3651. (No1) (HMR_3773No1)
   6.94444e-05 prot_Q96RQ3 [peroxisome] + pmet_HMR_3773 [mitochondria] → 3-methylglutaconyl-CoA [mitochondria] + ADP [mitochondria] + Pi [mitochondria]

3652. (No1) (HMR_3775No1)
   3-methylglutaconyl-CoA [mitochondria] + H2O [mitochondria] + 2.01288e-06 prot_Q13825 [peroxisome] → HMG-CoA [mitochondria]

3653. (reversible) (No1) (HMR_3775_REVNo1)
   HMG-CoA [mitochondria] + 4.08497e-05 prot_Q13825 [peroxisome] → 3-methylglutaconyl-CoA [mitochondria] + H2O [mitochondria]

3654. (No2) (HMR_3773No2)
   6.94444e-05 prot_Q9HCC0 [peroxisome] + pmet_HMR_3773 [mitochondria] → 3-methylglutaconyl-CoA [mitochondria] + ADP [mitochondria] + Pi [mitochondria]

3655. (No1) (HMR_3780No1)
   2.95508e-05 prot_P21953 [peroxisome] + pmet_HMR_3780 [mitochondria] → 2-methylbutyryl-CoA [mitochondria] + CO2 [mitochondria] + H+ [mitochondria] + NADH [mitochondria]

3656. (No2) (HMR_3780No2)
   2.95508e-05 prot_P12694 [peroxisome] + pmet_HMR_3780 [mitochondria] → 2-methylbutyryl-CoA [mitochondria] + CO2 [mitochondria] + H+ [mitochondria] + NADH [mitochondria]

3657. (No1) (HMR_3783No1)
   6.82501e-06 prot_P16219 [peroxisome] + pmet_HMR_3783 [mitochondria] → tiglyl-CoA [mitochondria] + ubiquinol [mitochondria]

3658. (No2) (HMR_3783No2)
   6.82501e-06 prot_P45954 [peroxisome] + pmet_HMR_3783 [mitochondria] → tiglyl-CoA [mitochondria] + ubiquinol [mitochondria]

3659. (No1) (HMR_3785No1)
   6.62933e-06 prot_P40939 [peroxisome] + pmet_HMR_3785 [mitochondria] → (S)-3-hydroxy-2-methylbutyryl-CoA [mitochondria]

3660. (No2) (HMR_3785No2)
   4.90167e-08 prot_P30084 [peroxisome] + pmet_HMR_3785 [mitochondria] → (S)-3-hydroxy-2-methylbutyryl-CoA [mitochondria]

3661. (No1) (HMR_3790No1)
   2-methyl-3-oxopropanoate [cytosol] + H2O [cytosol] + O2 [cytosol] + 9.25926e-06 prot_Q06278 [peroxisome] → H2O2 [cytosol] + methylmalonate [cytosol]

3662. (No1) (HMR_3792No1)
   1.84366e-05 prot_Q9BYV1 [peroxisome] + pmet_HMR_3792 [mitochondria] → AKG [mitochondria] + D-3-amino-isobutanoate [mitochondria]

3663. (No2) (HMR_3792No2)
   0.00156642 prot_P80404 [peroxisome] + pmet_HMR_3792 [mitochondria] → AKG [mitochondria] + D-3-amino-isobutanoate [mitochondria]

3664. (No1) (HMR_3796No1)
   6.85871e-05 prot_Q9H6R3 [peroxisome] + pmet_HMR_3796 [mitochondria] → CoA [mitochondria] + propinol adenylate [mitochondria]

3665. (No2) (HMR_3796No2)
   6.85871e-05 prot_Q9NR19 [peroxisome] + pmet_HMR_3796 [mitochondria] → CoA [mitochondria] + propinol adenylate [mitochondria]

3666. (No3) (HMR_3796No3)
   6.85871e-05 prot_Q9NUB1 [peroxisome] + pmet_HMR_3796 [mitochondria] → CoA [mitochondria] + propinol adenylate [mitochondria]

3667. (No1) (HMR_3823No1)
   1.34745e-05 prot_Q99714 [peroxisome] + pmet_HMR_3823 [mitochondria] → 2-methylacetoacetyl-CoA [mitochondria] + H+ [mitochondria] + NADH [mitochondria]

3668. (No2) (HMR_3823No2)
   1.52877e-07 prot_Q16836 [peroxisome] + pmet_HMR_3823 [mitochondria] → 2-methylacetoacetyl-CoA [mitochondria] + H+ [mitochondria] + NADH [mitochondria]

3669. (No1) (HMR_6416No1)
   2.95508e-05 prot_P21953 [peroxisome] + pmet_HMR_6416 [mitochondria] → CO2 [mitochondria] + S-(2-methylpropanoyl)-dihydrolipoamide [mitochondria]

3670. (No2) (HMR_6416No2)
   2.95508e-05 prot_P12694 [peroxisome] + pmet_HMR_6416 [mitochondria] → CO2 [mitochondria] + S-(2-methylpropanoyl)-dihydrolipoamide [mitochondria]

3671. (No1) (HMR_3988No1)
   pmet_HMR_3988 [lysosome] + 6.29786e-07 prot_P07686 [peroxisome] → 2 N-acetylglucosamine [lysosome]

3672. (No2) (HMR_3988No2)
   pmet_HMR_3988 [lysosome] + 6.29786e-07 prot_Q8WVB3 [peroxisome] → 2 N-acetylglucosamine [lysosome]

3673. (No3) (HMR_3988No3)
   pmet_HMR_3988 [lysosome] + 6.29786e-07 prot_P06865 [peroxisome] → 2 N-acetylglucosamine [lysosome]

3674. (No1) (HMR_4124No1)
   UDP-glucuronate [endoplasmic reticulum] + 0.000164366 prot_Q8NBZ7 [peroxisome] → CO2 [endoplasmic reticulum] + UDP-xylose [endoplasmic reticulum]

3675. (No1) (HMR_4158No1)
   pmet_HMR_4158 [cytosol] + 7.86906e-05 prot_Q16222 [peroxisome] → PPi [cytosol] + UDP-N-acetylglucosamine [cytosol]

3676. (No2) (HMR_4158No2)
   pmet_HMR_4158 [cytosol] + 1.32908e-06 prot_Q3KQV9 [peroxisome] → PPi [cytosol] + UDP-N-acetylglucosamine [cytosol]

3677. (No1) (HMR_4299No1)
   pmet_HMR_4299 [cytosol] + 1.06838e-06 prot_P46926 [peroxisome] → fructose-6-phosphate [cytosol] + NH3 [cytosol]

3678. (No2) (HMR_4299No2)
   pmet_HMR_4299 [cytosol] + 1.06838e-06 prot_Q8TDQ7 [peroxisome] → fructose-6-phosphate [cytosol] + NH3 [cytosol]

3679. (No1) (HMR_4300No1)
   pmet_HMR_4300 [cytosol] + 7.82473e-06 prot_O94808 [peroxisome] → glucosamine-6-phosphate [cytosol] + glutamate [cytosol]

3680. (No2) (HMR_4300No2)
   pmet_HMR_4300 [cytosol] + 7.82473e-06 prot_Q06210 [peroxisome] → glucosamine-6-phosphate [cytosol] + glutamate [cytosol]

3681. (No1) (HMR_4494No1)
   2.80584e-05 prot_Q12851 [peroxisome] + pmet_HMR_4494 [cytosol] → ADP [cytosol] + glucosamine-6-phosphate [cytosol]

3682. (No2) (HMR_4494No2)
   7.78089e-07 prot_Q2TB90 [peroxisome] + pmet_HMR_4494 [cytosol] → ADP [cytosol] + glucosamine-6-phosphate [cytosol]

3683. (No3) (HMR_4494No3)
   7.78089e-07 prot_P19367 [peroxisome] + pmet_HMR_4494 [cytosol] → ADP [cytosol] + glucosamine-6-phosphate [cytosol]

3684. (No4) (HMR_4494No4)
   7.78089e-07 prot_P52789 [peroxisome] + pmet_HMR_4494 [cytosol] → ADP [cytosol] + glucosamine-6-phosphate [cytosol]

3685. (No5) (HMR_4494No5)
   7.78089e-07 prot_P52790 [peroxisome] + pmet_HMR_4494 [cytosol] → ADP [cytosol] + glucosamine-6-phosphate [cytosol]

3686. (No1) (HMR_4525No1)
   H2O [endoplasmic reticulum] + UDP-N-acetylglucosamine [endoplasmic reticulum] + 7.75122e-05 prot_Q9Y223 [peroxisome] → N-acetyl-D-mannosamine [endoplasmic reticulum] + UDP [endoplasmic reticulum]

3687. (No1) (HMR_8375No1)
   pmet_HMR_8375 [cytosol] + 9.25926e-05 prot_Q9H8J5 [peroxisome] → N-acetylglucosamine [cytosol]

3688. (No2) (HMR_8375No2)
   pmet_HMR_8375 [cytosol] + 9.25926e-05 prot_P36222 [peroxisome] → N-acetylglucosamine [cytosol]

3689. (No3) (HMR_8375No3)
   pmet_HMR_8375 [cytosol] + 9.25926e-05 prot_Q13231 [peroxisome] → N-acetylglucosamine [cytosol]

3690. (No4) (HMR_8375No4)
   pmet_HMR_8375 [cytosol] + 9.25926e-05 prot_Q9BZP6 [peroxisome] → N-acetylglucosamine [cytosol]

3691. (No1) (HMR_8376No1)
   chitin-component [extracellular] + H2O [extracellular] + 9.25926e-05 prot_Q9BZP6 [peroxisome] → N-acetylglucosamine [extracellular]

3692. (No1) (HMR_8672No1)
   UDP-glucuronate [Golgi apparatus] + 0.000164366 prot_Q8NBZ7 [peroxisome] → CO2 [Golgi apparatus] + UDP-xylose [Golgi apparatus]

3693. (No1) (HMR_5130No1)
   pmet_HMR_5130 [cytosol] + 1.79211e-05 prot_P54577 [peroxisome] → AMP [cytosol] + L-tyrosyl-tRNA(tyr) [cytosol] + PPi [cytosol]

3694. (No2) (HMR_5130No2)
   pmet_HMR_5130 [cytosol] + 1.79211e-05 prot_Q9Y2Z4 [peroxisome] → AMP [cytosol] + L-tyrosyl-tRNA(tyr) [cytosol] + PPi [cytosol]

3695. (No1) (HMR_5131No1)
   pmet_HMR_5131 [cytosol] + 2.31481e-06 prot_P49588 [peroxisome] → AMP [cytosol] + L-alanyl-tRNA(ala) [cytosol] + PPi [cytosol]

3696. (No2) (HMR_5131No2)
   pmet_HMR_5131 [cytosol] + 2.31481e-06 prot_Q5JTZ9 [peroxisome] → AMP [cytosol] + L-alanyl-tRNA(ala) [cytosol] + PPi [cytosol]

3697. (No1) (HMR_5132No1)
   pmet_HMR_5132 [cytosol] + 1.79211e-05 prot_P54136 [peroxisome] → AMP [cytosol] + L-arginyl-tRNA(arg) [cytosol] + PPi [cytosol]

3698. (reversible) (No1) (HMR_9541_REVNo1)
   [protein] [cytosol] + L-arginyl-tRNA(arg) [cytosol] + 0.00416458 prot_O95260 [peroxisome] → L-arginyl-protein [cytosol] + tRNA(arg) [cytosol]

3699. (No1) (HMR_9541No1)
   L-arginyl-protein [cytosol] + tRNA(arg) [cytosol] + 0.00416458 prot_O95260 [peroxisome] → [protein] [cytosol] + L-arginyl-tRNA(arg) [cytosol]

3700. (No2) (HMR_5132No2)
   pmet_HMR_5132 [cytosol] + 1.79211e-05 prot_Q5T160 [peroxisome] → AMP [cytosol] + L-arginyl-tRNA(arg) [cytosol] + PPi [cytosol]

3701. (No1) (HMR_5133No1)
   pmet_HMR_5133 [cytosol] + 2.75028e-05 prot_O43776 [peroxisome] → AMP [cytosol] + L-asparaginyl-tRNA(asn) [cytosol] + PPi [cytosol]

3702. (No2) (HMR_5133No2)
   pmet_HMR_5133 [cytosol] + 2.75028e-05 prot_Q96I59 [peroxisome] → AMP [cytosol] + L-asparaginyl-tRNA(asn) [cytosol] + PPi [cytosol]

3703. (No1) (HMR_5134No1)
   pmet_HMR_5134 [cytosol] + 4.14594e-05 prot_P14868 [peroxisome] → AMP [cytosol] + L-aspartyl-tRNA(asp) [cytosol] + PPi [cytosol]

3704. (No2) (HMR_5134No2)
   pmet_HMR_5134 [cytosol] + 4.14594e-05 prot_Q6PI48 [peroxisome] → AMP [cytosol] + L-aspartyl-tRNA(asp) [cytosol] + PPi [cytosol]

3705. (No1) (HMR_5135No1)
   pmet_HMR_5135 [cytosol] + 1.95618e-06 prot_P49589 [peroxisome] → AMP [cytosol] + L-cysteinyl-tRNA(cys) [cytosol] + PPi [cytosol]

3706. (No2) (HMR_5135No2)
   pmet_HMR_5135 [cytosol] + 1.95618e-06 prot_Q9HA77 [peroxisome] → AMP [cytosol] + L-cysteinyl-tRNA(cys) [cytosol] + PPi [cytosol]

3707. (No1) (HMR_5137No1)
   pmet_HMR_5137 [cytosol] + 0.000235405 prot_Q5JPH6 [peroxisome] → AMP [cytosol] + L-glutamyl-tRNA(glu) [cytosol] + PPi [cytosol]

3708. (No2) (HMR_5137No2)
   3.42936e-06 prot_P07814 [peroxisome] + pmet_HMR_5137 [cytosol] → AMP [cytosol] + L-glutamyl-tRNA(glu) [cytosol] + PPi [cytosol]

3709. (No1) (HMR_5139No1)
   pmet_HMR_5139 [cytosol] + 6.94444e-06 prot_P49590 [peroxisome] → AMP [cytosol] + L-histidyl-tRNA(his) [cytosol] + PPi [cytosol]

3710. (No2) (HMR_5139No2)
   pmet_HMR_5139 [cytosol] + 6.94444e-06 prot_P12081 [peroxisome] → AMP [cytosol] + L-histidyl-tRNA(his) [cytosol] + PPi [cytosol]

3711. (No1) (HMR_5140No1)
   pmet_HMR_5140 [cytosol] + 2.67094e-06 prot_Q9NSE4 [peroxisome] → AMP [cytosol] + L-isoleucyl-tRNA(ile) [cytosol] + PPi [cytosol]

3712. (No2) (HMR_5140No2)
   pmet_HMR_5140 [cytosol] + 2.67094e-06 prot_P41252 [peroxisome] → AMP [cytosol] + L-isoleucyl-tRNA(ile) [cytosol] + PPi [cytosol]

3713. (No1) (HMR_5141No1)
   pmet_HMR_5141 [cytosol] + 0.000347222 prot_Q15031 [peroxisome] → AMP [cytosol] + L-leucyl-tRNA(leu) [cytosol] + PPi [cytosol]

3714. (No2) (HMR_5141No2)
   pmet_HMR_5141 [cytosol] + 0.000347222 prot_Q9P2J5 [peroxisome] → AMP [cytosol] + L-leucyl-tRNA(leu) [cytosol] + PPi [cytosol]

3715. (No1) (HMR_5143No1)
   0.00841751 prot_P56192 [peroxisome] + pmet_HMR_5143 [cytosol] → AMP [cytosol] + L-methionyl-tRNA(met) [cytosol] + PPi [cytosol]

3716. (No2) (HMR_5143No2)
   0.00841751 prot_Q96GW9 [peroxisome] + pmet_HMR_5143 [cytosol] → AMP [cytosol] + L-methionyl-tRNA(met) [cytosol] + PPi [cytosol]